Starch and sucrose metabolism in Lacticaseibacillus rhamnosus
Subsystem of Lactobacillus rhamnosus strain Lrh23 (Tjmoutinho/Lactobacillus), a genome-scale metabolic model of Lacticaseibacillus rhamnosus. It holds 12 reactions and 16 genes.
The model file names no subsystems; reactions are grouped by the subsystem or pathway that their identifiers have in BiGG, VMH, KEGG or MetaCyc, so a group may be only a fragment of its pathway.

1. ATP:alpha-D-glucose-1-phosphate adenylyltransferase, EC 2.7.7.27
   ATP + Glucose-1-phosphate <=> PPi + ADPglucose  (cytosol)
   Genes: (47715_._143_._peg_._1880 or 47715_._143_._peg_._1881) and 47715_._143_._peg_._1882

2. alpha,alpha-Trehalose:orthophosphate beta-D-glucosyltransferase, EC 2.4.1.64
   Phosphate + TRHL <=> D-Glucose + beta-D-Glucose 1-phosphate  (cytosol)
   Genes: 47715_._143_._peg_._297

3. Maltose:phosphate 1-beta-D-glucosyltransferase, EC 2.4.1.8
   Phosphate + Maltose <=> D-Glucose + beta-D-Glucose 1-phosphate  (cytosol)
   Genes: 47715_._143_._peg_._297

4. alpha,alpha-Trehalose-6-phosphate phosphoglucohydrolase, EC 3.2.1.122, 3.2.1.93
   H2O + Trehalose 6-phosphate <=> D-Glucose + D-glucose-6-phosphate  (cytosol)
   Genes: 47715_._143_._peg_._2325 or 47715_._143_._peg_._475

5. Maltodextrin glucosidase (maltotriose), EC 2.4.1.8, 3.2.1.20
   H2O + Amylotriose <=> D-Glucose + Maltose  (cytosol)
   Genes: 47715_._143_._peg_._37

6. alpha,alpha-Trehalose glucohydrolase, EC 3.2.1.28
   H2O + TRHL <=> 2 D-Glucose  (cytosol)
   Genes: 47715_._143_._peg_._783

7. maltose glucohydrolase, EC 3.2.1.20
   H2O + Maltose => 2 D-Glucose  (cytosol)
   Genes: 47715_._143_._peg_._37 or 47715_._143_._peg_._2327 or 47715_._143_._peg_._824

8. beta-D-Glucose 1-phosphate 1,6-phosphomutase, EC 5.4.2.6
   beta-D-Glucose 1-phosphate <=> beta-D-Glucose 6-phosphate  (cytosol)
   Genes: 47715_._143_._peg_._296 or 47715_._143_._peg_._296

9. cellobiose glucohydrolase, EC 3.2.1.21
   H2O + CELB => 2 beta-D-Glucose  (cytosol)
   Genes: 47715_._143_._peg_._557

10. 3-phospho-D-glyceroyl-phosphate:alpha-D-glucose-1-phosphate 6-phosphotransferase, EC 2.7.1.106
   H+ + Glucose-1-phosphate + 1,3-Bisphospho-D-glycerate <=> 3-Phosphoglycerate + alpha-D-glucose-1,6-biphosphate  (cytosol)
   Genes: 47715_._143_._peg_._889

11. Maltose-6'-phosphate 6-phosphoglucohydrolase, EC 3.2.1.122
   H2O + maltose-6-phosphate => D-Glucose + D-glucose-6-phosphate  (cytosol)
   Genes: 47715_._143_._peg_._2357 or 47715_._143_._peg_._2378 or 47715_._143_._peg_._61

12. cellobiose glucohydrolase, EC 3.2.1.21, 3.2.1.74
   H2O + CELB => 2 D-Glucose  (cytosol)
   Genes: 47715_._143_._peg_._557